Pathway: Degradation of aromatic compounds - Acinetobacter bouvetii
KEGG pathway abou01220
Organism: Acinetobacter bouvetii (Prokaryotes > Bacteria > other Gammaproteobacteria > Acinetobacter)
Projected from a reference pathway through KEGG orthologs, so not all of it need apply to this organism.
Class: Pathway map

Microorganisms are known to be capable of degrading diverse chemical substances including man-made chemicals in the environment that are mostly aromatic compounds. This diagram illustrates combination patterns of reaction modules for biodegradation of aromatic compounds, consisting of three main types of ring dihydroxylation modules, followed by meta- or ortho-cleavage modules, together with an optional preprocessing module for converting methyl group to carboxyl group on the aromatic ring.

Trans-cinnamate degradation, trans-cinnamate => acetyl-CoA (module M00545, complete in this genome)
(1) trans-Cinnamate => cis-3-(3-Carboxyethenyl)-3,5-cyclohexadiene-1,2-diol. trans-Cinnamate + Oxygen + NADH + H+ <=> cis-3-(3-Carboxyethenyl)-3,5-cyclohexadiene-1,2-diol + NAD+ (R06783, EC 1.14.12.19). Catalysed by 3-phenylpropionate/trans-cinnamate dioxygenase ferredoxin reductase component: ACBO_15450, hcaD (ACBO_27640); 3-phenylpropionate/trans-cinnamate dioxygenase subunit alpha: hcaE (ACBO_27690); 3-phenylpropionate/trans-cinnamate dioxygenase subunit beta: hcaF (ACBO_27680); 3-phenylpropionate/trans-cinnamate dioxygenase ferredoxin component: ACBO_10220, hcaC (ACBO_27670).
(2) cis-3-(3-Carboxyethenyl)-3,5-cyclohexadiene-1,2-diol => trans-2,3-Dihydroxycinnamate. cis-3-(3-Carboxyethenyl)-3,5-cyclohexadiene-1,2-diol + NAD+ <=> trans-2,3-Dihydroxycinnamate + NADH + H+ (R06785, EC 1.3.1.87). Catalysed by 2,3-dihydroxy-2,3-dihydrophenylpropionate dehydrogenase: hcaB (ACBO_27660).
(3) From the substrate of step 1: trans-Cinnamate => trans-3-Hydroxycinnamate. Reaction R06781. No gene is listed for this step.
(4) trans-3-Hydroxycinnamate => trans-2,3-Dihydroxycinnamate. trans-3-Hydroxycinnamate + Oxygen + NADH + H+ <=> trans-2,3-Dihydroxycinnamate + H2O + NAD+ (R06787, EC 1.14.13.127). Catalysed by 3-(3-hydroxy-phenyl)propionate hydroxylase: ACBO_09600, mhpA (ACBO_23770).
(5) trans-2,3-Dihydroxycinnamate => 2-Hydroxy-6-ketononatrienedioate. trans-2,3-Dihydroxycinnamate + Oxygen <=> 2-Hydroxy-6-ketononatrienedioate (R06788, EC 1.13.11.16). Catalysed by 2,3-dihydroxyphenylpropionate 1,2-dioxygenase: mhpB (ACBO_27650).
(6) 2-Hydroxy-6-ketononatrienedioate => 2-Hydroxy-2,4-pentadienoate. 2-Hydroxy-6-ketononatrienedioate + H2O <=> 2-Hydroxy-2,4-pentadienoate + Fumarate (R06789, EC 3.7.1.14). Catalysed by 2-hydroxy-6-oxonona-2,4-dienedioate hydrolase: ACBO_15420.
(7) 2-Hydroxy-2,4-pentadienoate => 4-Hydroxy-2-oxopentanoate. 2-Hydroxy-2,4-pentadienoate + H2O <=> 4-Hydroxy-2-oxopentanoate (R02601, EC 4.2.1.80). Catalysed by 2-keto-4-pentenoate hydratase: mhpD_1 (ACBO_15570), mhpD_2 (ACBO_27760).
(8) 4-Hydroxy-2-oxopentanoate => Acetaldehyde. Acetaldehyde + Pyruvate <=> 4-Hydroxy-2-oxopentanoate (R00750, EC 4.1.3.39). Catalysed by 4-hydroxy 2-oxovalerate aldolase: mhpE_1 (ACBO_15590); 4-hydroxy-2-oxovalerate/4-hydroxy-2-oxohexanoate aldolase: mhpE_2 (ACBO_27740).
(9) Acetaldehyde => Acetyl-CoA. Acetaldehyde + CoA + NAD+ <=> Acetyl-CoA + NADH + H+ (R00228, EC 1.2.1.10). Catalysed by acetaldehyde dehydrogenase: mhpF (ACBO_15580); acetaldehyde/propanal dehydrogenase: ACBO_27750.

Benzoate degradation, benzoate => catechol / methylbenzoate => methylcatechol (module M00551, complete in this genome)
(1) Benzoate => (1R,6S)-1,6-Dihydroxycyclohexa-2,4-diene-1-carboxylate. Benzoate + NADH + H+ + Oxygen <=> (1R,6S)-1,6-Dihydroxycyclohexa-2,4-diene-1-carboxylate + NAD+ (R05621, EC 1.14.12.10). Catalysed by benzoate/toluate 1,2-dioxygenase subunit alpha: benA (ACBO_16020); benzoate/toluate 1,2-dioxygenase subunit beta: benB (ACBO_16030); benzoate/toluate 1,2-dioxygenase reductase component: benC (ACBO_16040).
(2) (1R,6S)-1,6-Dihydroxycyclohexa-2,4-diene-1-carboxylate => Catechol. (1R,6S)-1,6-Dihydroxycyclohexa-2,4-diene-1-carboxylate + NAD+ <=> Catechol + NADH + CO2 + H+ (R00813, EC 1.3.1.25). Catalysed by dihydroxycyclohexadiene carboxylate dehydrogenase: benD (ACBO_16050).
(3) New starting compound: Toluate => cis-1,2-Dihydroxy-4-methylcyclohexa-3,5-diene-1-carboxylate. Toluate + Oxygen + NADH + H+ <=> cis-1,2-Dihydroxy-4-methylcyclohexa-3,5-diene-1-carboxylate + NAD+ (R05290, EC 1.14.12.-). Catalysed by benzoate/toluate 1,2-dioxygenase subunit alpha: benA; benzoate/toluate 1,2-dioxygenase subunit beta: benB; benzoate/toluate 1,2-dioxygenase reductase component: benC.
(4) cis-1,2-Dihydroxy-4-methylcyclohexa-3,5-diene-1-carboxylate => 4-Methylcatechol. cis-1,2-Dihydroxy-4-methylcyclohexa-3,5-diene-1-carboxylate + NAD+ <=> 4-Methylcatechol + CO2 + NADH + H+ (R05292, EC 1.3.1.67). Catalysed by dihydroxycyclohexadiene carboxylate dehydrogenase: benD.
(5) New starting compound: o-Toluate => 1,2-Dihydroxy-6-methylcyclohexa-3,5-dienecarboxylate. o-Toluate + Oxygen + NADH + H+ <=> 1,2-Dihydroxy-6-methylcyclohexa-3,5-dienecarboxylate + NAD+ (R05428, EC 1.14.12.-). Catalysed by benzoate/toluate 1,2-dioxygenase subunit alpha: benA; benzoate/toluate 1,2-dioxygenase subunit beta: benB; benzoate/toluate 1,2-dioxygenase reductase component: benC.
(6) 1,2-Dihydroxy-6-methylcyclohexa-3,5-dienecarboxylate => 2,3-Dihydroxytoluene. 1,2-Dihydroxy-6-methylcyclohexa-3,5-dienecarboxylate + NAD+ <=> 2,3-Dihydroxytoluene + NADH + CO2 + H+ (R05314, EC 1.3.1.68). Catalysed by dihydroxycyclohexadiene carboxylate dehydrogenase: benD.
(7) New starting compound: m-Methylbenzoate => 1,6-Dihydroxy-5-methylcyclohexa-2,4-dienecarboxylate. m-Methylbenzoate + NADH + Oxygen + H+ <=> 1,6-Dihydroxy-5-methylcyclohexa-2,4-dienecarboxylate + NAD+ (R05665, EC 1.14.12.-). Catalysed by benzoate/toluate 1,2-dioxygenase subunit alpha: benA; benzoate/toluate 1,2-dioxygenase subunit beta: benB; benzoate/toluate 1,2-dioxygenase reductase component: benC.
(8) 1,6-Dihydroxy-5-methylcyclohexa-2,4-dienecarboxylate => 2,3-Dihydroxytoluene. 1,6-Dihydroxy-5-methylcyclohexa-2,4-dienecarboxylate + NAD+ <=> 2,3-Dihydroxytoluene + CO2 + NADH + H+ (R05309, EC 1.3.1.-). Catalysed by dihydroxycyclohexadiene carboxylate dehydrogenase: benD.

Homoprotocatechuate degradation, homoprotocatechuate => 2-oxohept-3-enedioate (module M00533, complete in this genome)
(1) 3,4-Dihydroxyphenylacetate => 2-Hydroxy-5-carboxymethylmuconate semialdehyde. 3,4-Dihydroxyphenylacetate + Oxygen <=> 2-Hydroxy-5-carboxymethylmuconate semialdehyde (R03303, EC 1.13.11.15). Catalysed by 3,4-dihydroxyphenylacetate 2,3-dioxygenase: hpcB (ACBO_11670).
(2) 2-Hydroxy-5-carboxymethylmuconate semialdehyde => 5-Carboxymethyl-2-hydroxymuconate. 2-Hydroxy-5-carboxymethylmuconate semialdehyde + NAD+ + H2O <=> 5-Carboxymethyl-2-hydroxymuconate + NADH + H+ (R04418, EC 1.2.1.60). Catalysed by 5-carboxymethyl-2-hydroxymuconic-semialdehyde dehydrogenase: hpcC (ACBO_11660).
(3) 5-Carboxymethyl-2-hydroxymuconate <=> 5-Carboxy-2-oxohept-3-enedioate (R04379, EC 5.3.3.10). Catalysed by 5-carboxymethyl-2-hydroxymuconate isomerase: hpcD (ACBO_11680), ACBO_24790.
(4) 5-Carboxy-2-oxohept-3-enedioate => 2-Hydroxyhepta-2,4-dienedioate. 5-Carboxy-2-oxohept-3-enedioate <=> 2-Hydroxyhepta-2,4-dienedioate + CO2 (R04380, EC 4.1.1.68). Catalysed by 5-oxopent-3-ene-1,2,5-tricarboxylate decarboxylase / 2-hydroxyhepta-2,4-diene-1,7-dioate isomerase: ACBO_11640, ACBO_11650.
(5) 2-Hydroxyhepta-2,4-dienedioate => 2-Oxohept-3-enedioate. 2-Oxohept-3-enedioate <=> 2-Hydroxyhepta-2,4-dienedioate (R04134, EC 5.3.3.-). Catalysed by 5-oxopent-3-ene-1,2,5-tricarboxylate decarboxylase / 2-hydroxyhepta-2,4-diene-1,7-dioate isomerase: ACBO_11640, ACBO_11650.

Catechol ortho-cleavage, catechol => 3-oxoadipate (module M00568, complete in this genome)
(1) Catechol => cis,cis-Muconate. Catechol + Oxygen <=> cis,cis-Muconate (R00817, EC 1.13.11.1). Catalysed by catechol 1,2-dioxygenase: catA (ACBO_16010).
(2) cis,cis-Muconate <=> (S)-5-Oxo-2,5-dihydrofuran-2-acetate (R06989, EC 5.5.1.1). Catalysed by muconate cycloisomerase: catB (ACBO_15990).
(3) (S)-5-Oxo-2,5-dihydrofuran-2-acetate <=> 2-Oxo-2,3-dihydrofuran-5-acetate (R06990, EC 5.3.3.4). Catalysed by muconolactone D-isomerase: catC (ACBO_16000).
(4) 2-Oxo-2,3-dihydrofuran-5-acetate => 3-Oxoadipate. 2-Oxo-2,3-dihydrofuran-5-acetate + H2O <=> 3-Oxoadipate (R02991, EC 3.1.1.24). Catalysed by 3-oxoadipate enol-lactonase: pcaD (ACBO_10010), catD_1 (ACBO_15440), catD_2 (ACBO_16100).

Further reactions
2-Hydroxymuconate semialdehyde => 2-Hydroxy-2,4-pentadienoate. 2-Hydroxy-2,4-pentadienoate + Formate <=> 2-Hydroxymuconate semialdehyde + H2O (R02604, EC 3.7.1.9). Catalysed by 2-hydroxymuconate-semialdehyde hydrolase: ACBO_15400, ACBO_27720.
2-Hydroxy-5-methyl-cis,cis-muconic semialdehyde => 2-Hydroxy-cis-hex-2,4-dienoate. 2-Hydroxy-5-methyl-cis,cis-muconic semialdehyde + H2O <=> Formate + 2-Hydroxy-cis-hex-2,4-dienoate (R05865, EC 3.7.1.9). Catalysed by 2-hydroxymuconate-semialdehyde hydrolase: ACBO_15400, ACBO_27720.
4-Hydroxy-2-oxohexanoic acid => Pyruvate + Propanal. Propanal + Pyruvate <=> 4-Hydroxy-2-oxohexanoic acid (R05298, EC 4.1.3.43). Catalysed by 4-hydroxy-2-oxovalerate/4-hydroxy-2-oxohexanoate aldolase: mhpE_2.
Propanal => Propanoyl-CoA. Propanal + NAD+ + CoA <=> Propanoyl-CoA + NADH + H+ (R09097, EC 1.2.1.87). Catalysed by acetaldehyde/propanal dehydrogenase: ACBO_27750.
cis-2,3-Dihydro-2,3-dihydroxybiphenyl => Biphenyl-2,3-diol. cis-2,3-Dihydro-2,3-dihydroxybiphenyl + NAD+ <=> Biphenyl-2,3-diol + NADH + H+ (R05239, EC 1.3.1.56). Catalysed by cis-2,3-dihydrobiphenyl-2,3-diol dehydrogenase: ACBO_15320.
cis-2,3-Dihydro-2,3-dihydroxy-4'-chlorobiphenyl => 2,3-Dihydroxy-4'-chlorobiphenyl. cis-2,3-Dihydro-2,3-dihydroxy-4'-chlorobiphenyl + NAD+ <=> 2,3-Dihydroxy-4'-chlorobiphenyl + NADH + H+ (R05241, EC 1.3.1.56). Catalysed by cis-2,3-dihydrobiphenyl-2,3-diol dehydrogenase: ACBO_15320.
Succinate + 2-Hydroxy-2,4-pentadienoate => 2-Hydroxy-6-oxonona-2,4-diene-1,9-dioate. 2-Hydroxy-2,4-pentadienoate + Succinate <=> 2-Hydroxy-6-oxonona-2,4-diene-1,9-dioate + H2O (R02603, EC 3.7.1.14). Catalysed by 2-hydroxy-6-oxonona-2,4-dienedioate hydrolase: ACBO_15420.
4-Methylcatechol => 3-Methyl-cis,cis-hexadienedioate. 4-Methylcatechol + Oxygen <=> 3-Methyl-cis,cis-hexadienedioate (R05299, EC 1.13.11.1). Catalysed by catechol 1,2-dioxygenase: catA.
3-Methyl-cis,cis-hexadienedioate <=> 3-Methylmuconolactone (R09229, EC 5.5.1.1). Catalysed by muconate cycloisomerase: catB.
Toluate => cis-1,2-Dihydroxy-4-methylcyclohexa-3,5-diene-1-carboxylate. Toluate + Oxygen + NADPH + H+ <=> cis-1,2-Dihydroxy-4-methylcyclohexa-3,5-diene-1-carboxylate + NADP+ (R05291, EC 1.14.12.-). Catalysed by benzoate/toluate 1,2-dioxygenase subunit alpha: benA; benzoate/toluate 1,2-dioxygenase subunit beta: benB; benzoate/toluate 1,2-dioxygenase reductase component: benC.
cis-1,2-Dihydroxy-4-methylcyclohexa-3,5-diene-1-carboxylate => 4-Methylcatechol. cis-1,2-Dihydroxy-4-methylcyclohexa-3,5-diene-1-carboxylate + NADP+ <=> 4-Methylcatechol + CO2 + NADPH + H+ (R05293, EC 1.3.1.67). Catalysed by dihydroxycyclohexadiene carboxylate dehydrogenase: benD.
3,4-Dihydroxybenzoate => 3-Carboxy-cis,cis-muconate. 3,4-Dihydroxybenzoate + Oxygen <=> 3-Carboxy-cis,cis-muconate (R01631, EC 1.13.11.3). Catalysed by protocatechuate 3,4-dioxygenase, alpha subunit: pcaG (ACBO_10050); protocatechuate 3,4-dioxygenase, beta subunit: pcaH (ACBO_10040).
3-Carboxy-cis,cis-muconate => 2-Carboxy-2,5-dihydro-5-oxofuran-2-acetate. 2-Carboxy-2,5-dihydro-5-oxofuran-2-acetate <=> 3-Carboxy-cis,cis-muconate (R03307, EC 5.5.1.2). Catalysed by 3-carboxy-cis,cis-muconate cycloisomerase: pcaB (ACBO_10000).
2-Carboxy-2,5-dihydro-5-oxofuran-2-acetate => 2-Oxo-2,3-dihydrofuran-5-acetate. 2-Carboxy-2,5-dihydro-5-oxofuran-2-acetate <=> 2-Oxo-2,3-dihydrofuran-5-acetate + CO2 (R03470, EC 4.1.1.44). Catalysed by 4-carboxymuconolactone decarboxylase: pcaC_1 (ACBO_10030), pcaC_2 (ACBO_20380).
Benzoate => (1R,6S)-1,6-Dihydroxycyclohexa-2,4-diene-1-carboxylate. Benzoate + NADPH + H+ + Oxygen <=> (1R,6S)-1,6-Dihydroxycyclohexa-2,4-diene-1-carboxylate + NADP+ (R05622, EC 1.14.12.10). Catalysed by benzoate/toluate 1,2-dioxygenase subunit alpha: benA; benzoate/toluate 1,2-dioxygenase subunit beta: benB; benzoate/toluate 1,2-dioxygenase reductase component: benC.
2-Hydroxy-6-oxoocta-2,4,7-trienoate => Acrylic acid + 2-Hydroxy-2,4-pentadienoate. 2-Hydroxy-6-oxoocta-2,4,7-trienoate + H2O <=> 2-Hydroxy-2,4-pentadienoate + Acrylic acid (R05362, EC 3.7.1.9). Catalysed by 2-hydroxymuconate-semialdehyde hydrolase: ACBO_15400, ACBO_27720.
2,4-Dichlorophenol => 3,5-Dichlorocatechol. 2,4-Dichlorophenol + Oxygen + NADPH + H+ <=> 3,5-Dichlorocatechol + NADP+ + H2O (R03997, EC 1.14.13.20). Catalysed by 2,4-dichlorophenol 6-monooxygenase: ACBO_09460.
4-Chlorophenol => 4-Chlorocatechol. 4-Chlorophenol + Oxygen + NADPH + H+ <=> 4-Chlorocatechol + NADP+ + H2O (R05441, EC 1.14.13.20). Catalysed by 2,4-dichlorophenol 6-monooxygenase: ACBO_09460.
3-(3-Hydroxyphenyl)propanoic acid => 3-(2,3-Dihydroxyphenyl)propanoate. 3-(3-Hydroxyphenyl)propanoic acid + Oxygen + NADH + H+ <=> 3-(2,3-Dihydroxyphenyl)propanoate + H2O + NAD+ (R06786, EC 1.14.13.127). Catalysed by 3-(3-hydroxy-phenyl)propionate hydroxylase: ACBO_09600, mhpA.
3-(2,3-Dihydroxyphenyl)propanoate => 2-Hydroxy-6-oxonona-2,4-diene-1,9-dioate. 3-(2,3-Dihydroxyphenyl)propanoate + Oxygen <=> 2-Hydroxy-6-oxonona-2,4-diene-1,9-dioate (R04376, EC 1.13.11.16). Catalysed by 2,3-dihydroxyphenylpropionate 1,2-dioxygenase: mhpB.
Phenylpropanoate => cis-3-(Carboxy-ethyl)-3,5-cyclo-hexadiene-1,2-diol. Phenylpropanoate + Oxygen + NADH + H+ <=> cis-3-(Carboxy-ethyl)-3,5-cyclo-hexadiene-1,2-diol + NAD+ (R06782, EC 1.14.12.19). Catalysed by 3-phenylpropionate/trans-cinnamate dioxygenase ferredoxin reductase component: ACBO_15450, hcaD; 3-phenylpropionate/trans-cinnamate dioxygenase subunit alpha: hcaE; 3-phenylpropionate/trans-cinnamate dioxygenase subunit beta: hcaF; 3-phenylpropionate/trans-cinnamate dioxygenase ferredoxin component: ACBO_10220, hcaC.
cis-3-(Carboxy-ethyl)-3,5-cyclo-hexadiene-1,2-diol => 3-(2,3-Dihydroxyphenyl)propanoate. cis-3-(Carboxy-ethyl)-3,5-cyclo-hexadiene-1,2-diol + NAD+ <=> 3-(2,3-Dihydroxyphenyl)propanoate + NADH + H+ (R06784, EC 1.3.1.87). Catalysed by 2,3-dihydroxy-2,3-dihydrophenylpropionate dehydrogenase: hcaB.
1-Hydroxymethylnaphthalene => 1-Naphthaldehyde. 1-Hydroxymethylnaphthalene + NAD+ <=> 1-Naphthaldehyde + NADH + H+ (R06917, EC 1.1.1.1). Catalysed by S-(hydroxymethyl)glutathione dehydrogenase / alcohol dehydrogenase: adhC (ACBO_16750); alcohol dehydrogenase, propanol-preferring: ACBO_01550; alcohol dehydrogenase: dhaT_1 (ACBO_00970).
(2-Naphthyl)methanol => 2-Naphthaldehyde. (2-Naphthyl)methanol + NAD+ <=> 2-Naphthaldehyde + NADH + H+ (R06927, EC 1.1.1.1). Catalysed by S-(hydroxymethyl)glutathione dehydrogenase / alcohol dehydrogenase: adhC; alcohol dehydrogenase, propanol-preferring: ACBO_01550; alcohol dehydrogenase: dhaT_1.
2-Fluorobenzoate => 6-Fluorocyclohexadiene-cis,cis-1,2-diol-1-carboxylate. 2-Fluorobenzoate + NADH + H+ + Oxygen <=> 6-Fluorocyclohexadiene-cis,cis-1,2-diol-1-carboxylate + NAD+ (R08101, EC 1.14.12.10). Catalysed by benzoate/toluate 1,2-dioxygenase subunit alpha: benA; benzoate/toluate 1,2-dioxygenase subunit beta: benB; benzoate/toluate 1,2-dioxygenase reductase component: benC.
3-Fluorobenzoate => 5-Fluorocyclohexadiene-cis,cis-1,2-diol-1-carboxylate. 3-Fluorobenzoate + NADH + H+ + Oxygen <=> 5-Fluorocyclohexadiene-cis,cis-1,2-diol-1-carboxylate + NAD+ (R08109, EC 1.14.12.10). Catalysed by benzoate/toluate 1,2-dioxygenase subunit alpha: benA; benzoate/toluate 1,2-dioxygenase subunit beta: benB; benzoate/toluate 1,2-dioxygenase reductase component: benC.
5-Fluorocyclohexadiene-cis,cis-1,2-diol-1-carboxylate => 4-Fluorocatechol. 5-Fluorocyclohexadiene-cis,cis-1,2-diol-1-carboxylate + NAD+ <=> 4-Fluorocatechol + NADH + CO2 + H+ (R08112, EC 1.3.1.25). Catalysed by dihydroxycyclohexadiene carboxylate dehydrogenase: benD.
4-Fluorobenzoate => 4-Fluorocyclohexadiene-cis,cis-1,2-diol-1-carboxylate. 4-Fluorobenzoate + NADH + H+ + Oxygen <=> 4-Fluorocyclohexadiene-cis,cis-1,2-diol-1-carboxylate + NAD+ (R08110, EC 1.14.12.10). Catalysed by benzoate/toluate 1,2-dioxygenase subunit alpha: benA; benzoate/toluate 1,2-dioxygenase subunit beta: benB; benzoate/toluate 1,2-dioxygenase reductase component: benC.
4-Fluorocyclohexadiene-cis,cis-1,2-diol-1-carboxylate => 4-Fluorocatechol. 4-Fluorocyclohexadiene-cis,cis-1,2-diol-1-carboxylate + NAD+ <=> 4-Fluorocatechol + NADH + CO2 + H+ (R08113, EC 1.3.1.25). Catalysed by dihydroxycyclohexadiene carboxylate dehydrogenase: benD.

Modules complete in this genome
Homoprotocatechuate degradation, homoprotocatechuate => 2-oxohept-3-enedioate (M00533)
Trans-cinnamate degradation, trans-cinnamate => acetyl-CoA (M00545)
Benzoate degradation, benzoate => catechol / methylbenzoate => methylcatechol (M00551)
Catechol ortho-cleavage, catechol => 3-oxoadipate (M00568)
